16bestgem Ectocarpus sp6 SP: methyl ketone biosynthesis (engineered)
Organism: Ectocarpus
3 reactions and 24 genes.

- a 2,3,4-saturated fatty acyl CoA + dioxygen => a (2E)-2-enoyl-CoA + hydrogen peroxide in the cytosol. acyl-CoA oxidase (octadecanoyl-CoA), peroxisomal, encoded by (Ecto_sp6_S_contig28_8406_1) or (Ecto_sp6_S_contig13_2720_1) or (Ecto_sp6_S_contig13_2729_1) or (Ecto_sp6_S_contig47_12810_1).
- a (2E)-2-enoyl-CoA + H2O => a 2,3,4-saturated (3S)-3-hydroxyacyl-CoA in the cytosol. enoyl-CoA hydratase, encoded by (Ecto_sp6_S_contig17_4875_1) or (Ecto_sp6_S_contig21_6495_1) or (Ecto_sp6_S_contig1_32_1) or (Ecto_sp6_S_contig45_12471_1) or (Ecto_sp6_S_contig85_17662_1) or (Ecto_sp6_S_contig3_9032_1) or (Ecto_sp6_S_contig8_17181_1) or (Ecto_sp6_S_contig21_6495_1 and Ecto_sp6_S_contig1_32_1) or (Ecto_sp6_S_contig101_808_1) or (Ecto_sp6_S_contig4_11383_1) or (Ecto_sp6_S_contig14_3589_1) or (Ecto_sp6_S_contig1_299_1) or (Ecto_sp6_S_contig31_9450_1).
- a 2,3,4-saturated (3S)-3-hydroxyacyl-CoA + NAD+ => a 2,3,4-saturated 3-oxoacyl-CoA + NADH + H+ in the cytosol. 3-hydroxyacyl-CoA dehydrogenase, encoded by (Ecto_sp6_S_contig8_17181_1) or (Ecto_sp6_S_contig142_3719_1 and Ecto_sp6_S_contig8_17245_1) or (Ecto_sp6_S_contig101_808_1) or (Ecto_sp6_S_contig63_15159_1) or (Ecto_sp6_S_contig45_12471_1) or (Ecto_sp6_S_contig1_299_1) or (Ecto_sp6_S_contig39_11111_1) or (Ecto_sp6_S_contig1_229_1) or (Ecto_sp6_S_contig17_4811_1 and Ecto_sp6_S_contig119_1905_1) or (Ecto_sp6_S_contig8_17245_1) or (Ecto_sp6_S_contig3_8896_1).

Genes: Ecto_sp6_S_contig17_4875_1, Ecto_sp6_S_contig21_6495_1, Ecto_sp6_S_contig1_32_1, Ecto_sp6_S_contig45_12471_1, Ecto_sp6_S_contig85_17662_1, Ecto_sp6_S_contig3_9032_1, Ecto_sp6_S_contig8_17181_1, Ecto_sp6_S_contig101_808_1, Ecto_sp6_S_contig4_11383_1, Ecto_sp6_S_contig14_3589_1, Ecto_sp6_S_contig1_299_1, Ecto_sp6_S_contig31_9450_1, Ecto_sp6_S_contig142_3719_1, Ecto_sp6_S_contig8_17245_1, Ecto_sp6_S_contig63_15159_1, Ecto_sp6_S_contig39_11111_1, Ecto_sp6_S_contig1_229_1, Ecto_sp6_S_contig17_4811_1, Ecto_sp6_S_contig119_1905_1, Ecto_sp6_S_contig3_8896_1, Ecto_sp6_S_contig28_8406_1, Ecto_sp6_S_contig13_2720_1, Ecto_sp6_S_contig13_2729_1, Ecto_sp6_S_contig47_12810_1